Gluconobacter oxydans 621H SEED model (ModelSEED/ProjectNotebooks), a genome-scale metabolic model of Gluconobacter oxydans 621H: subsystems with one or two reactions

Threonine degradation
1. L-Threonine acetaldehyde-lyase, EC 4.1.2.5
   L-Threonine <-> Glycine + Acetaldehyde  (cytosol)
   Genes: peg.768

Teichoic and lipoteichoic acids biosynthesis
1. Undecaprenyl-diphosphate phosphohydrolase, EC 3.6.1.27
   H2O + Bactoprenyl diphosphate -> Phosphate + H+ + Undecaprenylphosphate  (cytosol)
   Genes: peg.24

Pyruvate Alanine Serine Interconversions
1. L-serine ammonia-lyase, EC 4.3.1.17
   L-Serine -> NH3 + Pyruvate  (cytosol)
   Genes: peg.769
2. L-Alanine:glyoxylate aminotransferase, EC 2.6.1.44
   L-Alanine + Glyoxalate <-> Pyruvate + Glycine  (cytosol)
   Genes: peg.1260

Alanine biosynthesis
1. L-Valine:2-oxoglutarate aminotransferase, EC 2.6.1.6
   2-Oxoglutarate + L-Valine <-> L-Glutamate + 3-Methyl-2-oxobutanoate  (cytosol)
   Genes: peg.434
2. L-Alanine racemase, EC 5.1.1.1
   L-Alanine <-> D-Alanine  (cytosol)
   Genes: peg.1998

n-Phenylalkanoic acid degradation
1. Palmitate:CoA ligase (AMP-forming), EC 6.2.1.3
   ATP + CoA + H+ + Palmitate -> PPi + AMP + Palmitoyl-CoA  (cytosol)
   Genes: peg.1995

Isoleucine degradation
1. L-Isoleucine:2-oxoglutarate aminotransferase, EC 2.6.1.42
   2-Oxoglutarate + L-Isoleucine <-> L-Glutamate + 3MOP  (cytosol)
   Genes: peg.434

Dihydroxyacetone kinases
1. ATP:glycerone phosphotransferase, EC 2.7.1.29
   ATP + Glycerone <-> ADP + Glycerone-phosphate  (cytosol)
   Genes: peg.2158

Methicillin resistance in Staphylococci
1. UDP-N-acetylmuramoyl-L-alanyl-D-glutamate:meso-2,6-, EC 6.3.2.13
   ATP + meso-2,6-Diaminopimelate + UDP-N-acetylmuramoyl-L-alanyl-D-glutamate -> ADP + Phosphate + H+ + UDP-N-acetylmuramoyl-L-alanyl-D-gamma-glutamyl-meso-2-6-diaminopimelate  (cytosol)
   Genes: peg.147

D-ribose utilization
1. ATP:D-ribose 5-phosphotransferase, EC 2.7.1.15
   ATP + D-Ribose <-> ADP + ribose-5-phosphate  (cytosol)
   Genes: peg.2021
2. D-Ribose-5-phosphate ketol-isomerase, EC 5.3.1.6
   ribose-5-phosphate <-> D-Ribulose5-phosphate  (cytosol)
   Genes: peg.1649 or peg.2154

Carotenoids
1. Dimethylallyl-diphosphate:isopentenyl-diphosphate, EC 2.5.1.1
   Isopentenyldiphosphate + DMAPP -> PPi + Geranyldiphosphate  (cytosol)
   Genes: peg.235
2. Geranyl-diphosphate:isopentenyl-diphosphate geranyltrans-transferase, EC 2.5.1.1
   Isopentenyldiphosphate + Geranyldiphosphate -> PPi + Farnesyldiphosphate  (cytosol)
   Genes: peg.235

Glycolate, glyoxylate interconversions
1. glycolaldehyde:NAD+ oxidoreductase, EC 1.2.1.21
   H2O + NAD + Glycolaldehyde <-> NADH + 2 H+ + Glycolate  (cytosol)
   Genes: peg.1653

Glycerol and Glycerol-3-phosphate Uptake and Utilization
1. ATP:glycerol 3-phosphotransferase, EC 2.7.1.30
   ATP + Glycerol <-> ADP + Glycerol-3-phosphate  (cytosol)
   Genes: peg.2027
2. sn-Glycerol-3-phosphate:(acceptor) 2-oxidoreductase, EC 1.1.99.5
   FAD + Glycerol-3-phosphate <-> Glycerone-phosphate + FADH2  (cytosol)
   Genes: peg.2025

Lysine degradation
1. L-Lysine 2,3-aminomutase, EC 5.4.3.2
   L-Lysine <-> L-beta-Lysine  (cytosol)
   Genes: peg.218

Lactose and Galactose Uptake and Utilization
1. alpha-D-Glucose 1-epimerase, EC 5.1.3.3
   D-Glucose <-> beta-D-Glucose  (cytosol)
   Genes: peg.726

Xylose utilization
1. D-Xylonolactone lactonohydrolase, EC 3.1.1.68
   H2O + D-Xylonolactone -> H+ + D-Xylonate  (cytosol)
   Genes: peg.1733

D-Galacturonate Utilization
1. D-Mannonate:NAD+ 5-oxidoreductase, EC 1.1.1.57
   NAD + D-Mannonate <-> NADH + H+ + D-Fructuronate  (cytosol)
   Genes: peg.824

Arginine and Ornithine Degradation
1. L-1-Pyrroline-5-carboxylate:NAD+ oxidoreductase, EC 1.5.1.12
   2 H2O + NAD + 1-Pyrroline-5-carboxylate <-> NADH + L-Glutamate + H+  (cytosol)
   Genes: peg.2054

Trehalose Biosynthesis
1. UDPglucose:D-glucose-6-phosphate 1-alpha-D-glucosyltransferase, EC 2.4.1.15
   UDP-glucose + D-glucose-6-phosphate <-> UDP + Trehalose 6-phosphate  (cytosol)
   Genes: peg.1088
2. Trehalose-6-phosphate phosphohydrolase, EC 3.1.3.12
   H2O + Trehalose 6-phosphate -> Phosphate + H+ + TRHL  (cytosol)
   Genes: peg.1087

One-carbon metabolism by tetrahydropterines
1. 10-Formyltetrahydrofolate amidohydrolase, EC 3.5.1.10
   H2O + 10-Formyltetrahydrofolate -> Formate + H+ + Tetrahydrofolate  (cytosol)
   Genes: peg.2010
2. 5-Formyltetrahydrofolate cyclo-ligase (ADP-forming), EC 6.3.3.2
   ATP + 5-Formyltetrahydrofolate -> ADP + Phosphate + 5-10-Methenyltetrahydrofolate  (cytosol)
   Genes: peg.210

Isoprenoid Biosynthesis
1. 1-hydroxy-2-methyl-2-(E)-butenyl 4-diphosphate reductase (ipdp), EC 1.17.1.2
   NADH + H+ + 1-Hydroxy-2-methyl-2-butenyl 4-diphosphate -> H2O + NAD + Isopentenyldiphosphate  (cytosol)
   Genes: peg.170
2. 1-hydroxy-2-methyl-2-(E)-butenyl 4-diphosphate reductase (dmpp), EC 1.17.1.2
   NADH + H+ + 1-Hydroxy-2-methyl-2-butenyl 4-diphosphate -> H2O + NAD + DMAPP  (cytosol)
   Genes: peg.170

Pyruvate metabolism I: anaplerotic reactions, PEP
1. ATP:pyruvate O2-phosphotransferase, EC 2.7.1.40
   ATP + Pyruvate <-> ADP + Phosphoenolpyruvate  (cytosol)
   Genes: peg.2185

N-linked Glycosylation in Bacteria
1. UDPglucose 4-epimerase, EC 5.1.3.2
   UDP-glucose <-> UDP-galactose  (cytosol)
   Genes: peg.1431

Glycine cleavage system
1. glycine:lipoylprotein oxidoreductase (decarboxylating and, EC 1.4.4.2
   Glycine + H+ + Lipoylprotein -> CO2 + S-Aminomethyldihydrolipoylprotein  (cytosol)
   Genes: peg.1067
2. S-aminomethyldihydrolipoylprotein:(6S)-tetrahydrofolate, EC 2.1.2.10
   Tetrahydrofolate + S-Aminomethyldihydrolipoylprotein -> NH3 + 5-10-Methylenetetrahydrofolate + Dihydrolipolprotein  (cytosol)
   Genes: peg.1065 and peg.1066

Protein Acetylation and Deacetylation in Bacteria
1. Acetate:CoA ligase (AMP-forming), EC 6.2.1.1
   ATP + CoA + Acetate + H+ <-> PPi + AMP + Acetyl-CoA  (cytosol)
   Genes: peg.397

Fermentations: Mixed acid
1. Orthophosphate:oxaloacetate carboxyl-lyase (phosphorylating), EC 4.1.1.31
   Phosphate + Oxaloacetate + 2 H+ <-> H2O + CO2 + Phosphoenolpyruvate  (cytosol)
   Genes: peg.98

Di-Inositol-Phosphate biosynthesis
1. myo-Inositol 1-phosphate phosphahydrolase, EC 3.1.3.25
   H2O + Inositol 1-phosphate -> Phosphate + H+ + L-Inositol  (cytosol)
   Genes: peg.1982 or peg.221

Methylcitrate cycle
1. Propanoate:CoA ligase (AMP-forming), EC 6.2.1.1
   PPi + Propinol adenylate -> ATP + H+ + Propionate  (cytosol)
   Genes: peg.397
2. Propinol adenylate:CoA ligase (AMP-forming), EC 6.2.1.1
   CoA + Propinol adenylate -> AMP + Propionyl-CoA  (cytosol)
   Genes: peg.397

Protection from Reactive Oxygen Species
1. Superoxide:superoxide oxidoreductase, EC 1.15.1.1
   2 O2- -> O2 + H2O2  (cytosol)
   Genes: peg.1740
2. hydrogen-peroxide:hydrogen-peroxide oxidoreductase, EC 1.11.1.6
   2 H2O2 -> 2 H2O + O2  (cytosol)
   Genes: peg.1106

Sucrose Metabolism
1. ATP:D-glucose 6-phosphotransferase, EC 2.7.1.1
   ATP + beta-D-Glucose <-> ADP + beta-D-Glucose 6-phosphate  (cytosol)
   Genes: peg.2351
2. ATP:D-glucose 6-phosphotransferase, EC 2.7.1.1
   ATP + D-Glucose <-> ADP + D-glucose-6-phosphate  (cytosol)
   Genes: peg.2351

Leucine Degradation and HMG-CoA Metabolism
1. L-Leucine:2-oxoglutarate aminotransferase, EC 2.6.1.6
   2-Oxoglutarate + L-Leucine <-> L-Glutamate + 4MOP  (cytosol)
   Genes: peg.434

Glutathione synthesis
1. L-Glutamate:L-cysteine gamma-ligase (ADP-forming), EC 6.3.2.2
   ATP + L-Glutamate + L-Cysteine -> ADP + Phosphate + H+ + gamma-Glutamylcysteine  (cytosol)
   Genes: peg.1914
2. gamma-L-Glutamyl-L-cysteine:glycine ligase (ADP-forming), EC 6.3.2.3
   ATP + Glycine + gamma-Glutamylcysteine -> ADP + Phosphate + GSH + H+  (cytosol)
   Genes: peg.1800

Glycerolipid and Glycerophospholipid Metabolism in Bacteria
1. D-Glyceraldehyde:NAD+ oxidoreductase, EC 1.2.1.3
   H2O + NAD + D-Glyceraldehyde <-> NADH + 2 H+ + Glycerate  (cytosol)
   Genes: peg.2309

Serine-glyoxylate cycle
1. L-Serine:pyruvate aminotransferase, EC 2.6.1.51
   Pyruvate + L-Serine <-> L-Alanine + Hydroxypyruvate  (cytosol)
   Genes: peg.1260
2. 5,10-Methenyltetrahydrofolate 5-hydrolase(decyclizing), EC 3.5.4.9
   H2O + 5-10-Methenyltetrahydrofolate <-> H+ + 10-Formyltetrahydrofolate  (cytosol)
   Genes: peg.767

Respiratory dehydrogenases 1
1. (R)-Lactate:ferricytochrome-c 2-oxidoreductase, EC 1.1.2.4
   2 Cytochrome c3+ + D-Lactate <-> Pyruvate + 2 H+ + 2 Cytochrome c2+  (cytosol)
   Genes: peg.1215
2. (S)-Lactate:ferricytochrome-c 2-oxidoreductase, EC 1.1.2.3
   2 Cytochrome c3+ + L-Lactate <-> Pyruvate + 2 H+ + 2 Cytochrome c2+  (cytosol)
   Genes: peg.1130

Calvin-Benson cycle
1. Sedoheptulose 1,7-bisphosphate D-glyceraldehyde-3-phosphate-lyase, EC 4.1.2.13
   Sedoheptulose 1,7-bisphosphate <-> Glycerone-phosphate + D-Erythrose4-phosphate  (cytosol)
   Genes: peg.1483 or peg.755

Thiamin biosynthesis
1. 4-amino-5-hydroxymethyl-2-methylpyrimidine synthetase
   H2O + AIR <-> 0.5 O2 + Phosphate + 2 H+ + Glycolaldehyde + Toxopyrimidine  (cytosol)
   Genes: peg.2161

Menaquinone and Phylloquinone Biosynthesis
1. rxn04674, EC 2.1.1.-
   S-Adenosyl-L-methionine + Demethylphylloquinone -> S-Adenosyl-homocysteine + H+ + Vitamin K1  (cytosol)
   Genes: peg.2430

tRNA processing
1. Uracil hydro-lyase (adding D-ribose 5-phosphate), EC 4.2.1.70
   Uracil + ribose-5-phosphate <-> H2O + Pseudouridine 5'-phosphate  (cytosol)
   Genes: (peg.1526 and peg.1774) or (peg.1607 and peg.484)

Glu-tRNA(Gln) transamidation
1. L-Glutamate:tRNA(Glu) ligase (AMP-forming), EC 6.1.1.17
   ATP + L-Glutamate + H+ + tRNA-Glu -> PPi + AMP + L-Glutamyl-tRNA-Glu  (cytosol)
   Genes: peg.1230

Ribitol, Xylitol, Arabitol, Mannitol and Sorbitol utilization
1. ATP:D-ribulose 5-phosphotransferase, EC 2.7.1.16
   ATP + D-Ribulose <-> ADP + D-Ribulose5-phosphate  (cytosol)
   Genes: peg.2123

Acetoin, butanediol metabolism
1. (S,S)-Butane-2,3-diol:NAD+ oxidoreductase, EC 1.1.1.76
   NAD + (S,S)-2,3-Butanediol <-> NADH + H+ + (S)-Acetoin  (cytosol)
   Genes: peg.1973

Glyoxylate bypass
1. 4-Hydroxy-2-oxoglutarate glyoxylate-lyase, EC 4.1.3.16
   4-Hydroxy-2-oxoglutarate <-> Pyruvate + Glyoxalate  (cytosol)
   Genes: peg.414

Chorismate Synthesis
1. Chorismate pyruvatemutase, EC 5.4.99.5
   Chorismate -> Prephenate  (cytosol)
   Genes: peg.1938
2. Prephenate:NAD+ oxidoreductase(decarboxylating), EC 1.3.1.12
   NAD + Prephenate -> NADH + CO2 + p-hydroxyphenylpyruvate  (cytosol)
   Genes: peg.2186

tRNA modification Archaea Henri
1. GTP 7,8-8,9-dihydrolase, EC 3.5.4.16
   H2O + GTP -> Formate + H+ + 7,8-Dihydroneopterin 3'-triphosphate  (cytosol)
   Genes: peg.1480

Deoxyribose and Deoxynucleoside Catabolism
1. Deoxyribokinase, EC 2.7.1.15
   ADP + deoxyribose-5-phosphate <-> ATP + Thyminose  (cytosol)
   Genes: peg.2021